Lipoic acid metabolism - Rhizobium sp. Y9
KEGG pathway rhiy00785
Organism: Rhizobium sp. Y9 (Prokaryotes > Bacteria > Alphaproteobacteria > Rhizobium)
Derived from the reference map by orthology, which does not show that the pathway is active here.
Only part of this genome's gene assignments is listed here.
Class: Metabolism > Metabolism of cofactors and vitamins

Pyruvate oxidation, pyruvate => acetyl-CoA (module M00307, complete in this genome)
Step 1: Pyruvate + Thiamin diphosphate => 2-(alpha-Hydroxyethyl)thiamine diphosphate. Pyruvate + Thiamin diphosphate <=> 2-(alpha-Hydroxyethyl)thiamine diphosphate + CO2 (R00014, EC 1.2.4.1). Catalysed by pyruvate dehydrogenase E1 component subunit alpha: BLX90_05145; pyruvate dehydrogenase E1 component subunit beta: BLX90_05150.
Step 2: 2-(alpha-Hydroxyethyl)thiamine diphosphate + Enzyme N6-(lipoyl)lysine <=> [Dihydrolipoyllysine-residue acetyltransferase] S-acetyldihydrolipoyllysine + Thiamin diphosphate (R03270, EC 1.2.4.1). Catalysed by pyruvate dehydrogenase E1 component subunit alpha: BLX90_05145; pyruvate dehydrogenase E1 component subunit beta: BLX90_05150.
Step 3: [Dihydrolipoyllysine-residue acetyltransferase] S-acetyldihydrolipoyllysine => Acetyl-CoA + Enzyme N6-(dihydrolipoyl)lysine. Acetyl-CoA + Enzyme N6-(dihydrolipoyl)lysine <=> CoA + [Dihydrolipoyllysine-residue acetyltransferase] S-acetyldihydrolipoyllysine (R02569, EC 2.3.1.12). Catalysed by pyruvate dehydrogenase E2 component (dihydrolipoyllysine-residue acetyltransferase): BLX90_05155.
- Alternative to steps 1-3: Pyruvate => Acetyl-CoA. Pyruvate + CoA + NAD+ <=> Acetyl-CoA + CO2 + NADH + H+ (R00209, EC 1.2.1.104). Catalysed by pyruvate dehydrogenase E1 component subunit alpha: BLX90_05145; pyruvate dehydrogenase E1 component subunit beta: BLX90_05150; dihydrolipoyl dehydrogenase: BLX90_05165, BLX90_10640; pyruvate dehydrogenase E2 component (dihydrolipoyllysine-residue acetyltransferase): BLX90_05155.
Step 4: Enzyme N6-(dihydrolipoyl)lysine <=> Enzyme N6-(lipoyl)lysine. Enzyme N6-(dihydrolipoyl)lysine + NAD+ <=> Enzyme N6-(lipoyl)lysine + NADH + H+ (R07618, EC 1.8.1.4). Catalysed by dihydrolipoyl dehydrogenase: BLX90_05165, BLX90_10640.

Lipoic acid biosynthesis, plants and bacteria, octanoyl-ACP => dihydrolipoyl-E2/H (module M00881, complete in this genome)
Step 1: Octanoyl-[acp] => [Lipoyl-carrier protein E2]-N6-octanoyl-L-lysine. Octanoyl-[acp] + Lipoyl-carrier protein E2 <=> [Lipoyl-carrier protein E2]-N6-octanoyl-L-lysine + Acyl-carrier protein (R12427, EC 2.3.1.181). Catalysed by lipoyl(octanoyl) transferase: BLX90_05700.
Step 2: [Lipoyl-carrier protein E2]-N6-octanoyl-L-lysine => Enzyme N6-(dihydrolipoyl)lysine. [Lipoyl-carrier protein E2]-N6-octanoyl-L-lysine + [Fe-S] cluster scaffold protein carrying a [4Fe-4S]2+ cluster + 2 S-Adenosyl-L-methionine + 2 Reduced [2Fe-2S] ferredoxin + 8 H+ <=> Enzyme N6-(dihydrolipoyl)lysine + [Fe-S] cluster scaffold protein + 2 Hydrogen sulfide + 4 Fe2+ + 2 L-Methionine + 2 5'-Deoxyadenosine + 2 Oxidized [2Fe-2S] ferredoxin (R12423, EC 2.8.1.8). Catalysed by lipoyl synthase: BLX90_05175.
Step 3: From the substrate of step 1: Octanoyl-[acp] => [Glycine cleavage system H]-N6-octanoyl-L-lysine. Octanoyl-[acp] + Glycine cleavage system H <=> [Glycine cleavage system H]-N6-octanoyl-L-lysine + Acyl-carrier protein (R12428, EC 2.3.1.181). Catalysed by lipoyl(octanoyl) transferase: BLX90_05700.
Step 4: [Glycine cleavage system H]-N6-octanoyl-L-lysine => Dihydrolipoylprotein. [Glycine cleavage system H]-N6-octanoyl-L-lysine + [Fe-S] cluster scaffold protein carrying a [4Fe-4S]2+ cluster + 2 S-Adenosyl-L-methionine + 2 Reduced [2Fe-2S] ferredoxin + 8 H+ <=> Dihydrolipoylprotein + [Fe-S] cluster scaffold protein + 2 Hydrogen sulfide + 4 Fe2+ + 2 L-Methionine + 2 5'-Deoxyadenosine + 2 Oxidized [2Fe-2S] ferredoxin (R12424, EC 2.8.1.8). Catalysed by lipoyl synthase: BLX90_05175.

Glycine cleavage system (module M00621, complete in this genome)
Step 1: Glycine + Lipoylprotein <=> [Protein]-S8-aminomethyldihydrolipoyllysine + CO2 (R03425, EC 1.4.4.2). Catalysed by glycine cleavage system P protein (glycine dehydrogenase): BLX90_05565.
Step 2: [Protein]-S8-aminomethyldihydrolipoyllysine + Tetrahydrofolate <=> Dihydrolipoylprotein + 5,10-Methylenetetrahydrofolate + Ammonia (R04125, EC 2.1.2.10). Catalysed by glycine cleavage system T protein (aminomethyltransferase): gcvT (BLX90_05555).
Step 3: Dihydrolipoylprotein <=> Lipoylprotein. Dihydrolipoylprotein + NAD+ <=> Lipoylprotein + NADH + H+ (R03815, EC 1.8.1.4). Catalysed by dihydrolipoyl dehydrogenase: BLX90_05165, BLX90_10640.
Step 4: From the substrate of step 2: Glycine + Tetrahydrofolate => Ammonia + 5,10-Methylenetetrahydrofolate. Glycine + Tetrahydrofolate + NAD+ <=> 5,10-Methylenetetrahydrofolate + Ammonia + CO2 + NADH + H+ (R01221, EC 1.4.1.27). Catalysed by glycine cleavage system P protein (glycine dehydrogenase): BLX90_05565; dihydrolipoyl dehydrogenase: BLX90_05165, BLX90_10640; glycine cleavage system T protein (aminomethyltransferase): gcvT.

Further reactions
- Links Enzyme N6-(dihydrolipoyl)lysine + 2-Methylpropanoyl-CoA and [Dihydrolipoyllysine-residue (2-methylpropanoyl)transferase] S-(2-methylpropanoyl)dihydrolipoyllysine. 2-Methylpropanoyl-CoA + Enzyme N6-(dihydrolipoyl)lysine <=> CoA + [Dihydrolipoyllysine-residue (2-methylpropanoyl)transferase] S-(2-methylpropanoyl)dihydrolipoyllysine (R02662, EC 2.3.1.168). Catalysed by 2-oxoisovalerate dehydrogenase E2 component (dihydrolipoyl transacylase): BLX90_15650.
- Links Enzyme N6-(dihydrolipoyl)lysine + (S)-2-Methylbutanoyl-CoA and [Dihydrolipoyllysine-residue (2-methylpropanoyl)transferase] S-(2-methylbutanoyl)dihydrolipoyllysine. (S)-2-Methylbutanoyl-CoA + Enzyme N6-(dihydrolipoyl)lysine <=> CoA + [Dihydrolipoyllysine-residue (2-methylpropanoyl)transferase] S-(2-methylbutanoyl)dihydrolipoyllysine (R03174, EC 2.3.1.168). Catalysed by 2-oxoisovalerate dehydrogenase E2 component (dihydrolipoyl transacylase): BLX90_15650.
- Links Enzyme N6-(dihydrolipoyl)lysine + 3-Methylbutanoyl-CoA and [Dihydrolipoyllysine-residue (2-methylpropanoyl)transferase] S-(3-methylbutanoyl)dihydrolipoyllysine. 3-Methylbutanoyl-CoA + Enzyme N6-(dihydrolipoyl)lysine <=> CoA + [Dihydrolipoyllysine-residue (2-methylpropanoyl)transferase] S-(3-methylbutanoyl)dihydrolipoyllysine (R04097, EC 2.3.1.168). Catalysed by 2-oxoisovalerate dehydrogenase E2 component (dihydrolipoyl transacylase): BLX90_15650.
- 2-Oxoglutarate + Thiamin diphosphate => 3-Carboxy-1-hydroxypropyl-ThPP. 2-Oxoglutarate + Thiamin diphosphate <=> 3-Carboxy-1-hydroxypropyl-ThPP + CO2 (R00621, EC 1.2.4.2). Catalysed by 2-oxoglutarate dehydrogenase E1 component: BLX90_10660.
- 3-Carboxy-1-hydroxypropyl-ThPP + Enzyme N6-(lipoyl)lysine <=> [Dihydrolipoyllysine-residue succinyltransferase] S-succinyldihydrolipoyllysine + Thiamin diphosphate (R03316, EC 1.2.4.2). Catalysed by 2-oxoglutarate dehydrogenase E1 component: BLX90_10660.
- Links Thiamin diphosphate + 3-Methyl-2-oxobutanoic acid and 2-Methyl-1-hydroxypropyl-ThPP. 3-Methyl-2-oxobutanoic acid + Thiamin diphosphate <=> 2-Methyl-1-hydroxypropyl-ThPP + CO2 (R07599, EC 1.2.4.4). Catalysed by 2-oxoisovalerate dehydrogenase E1 component subunit alpha: BLX90_15660; 2-oxoisovalerate dehydrogenase E1 component subunit beta: BLX90_15655.
- Links 2-Methyl-1-hydroxypropyl-ThPP + Enzyme N6-(lipoyl)lysine and Thiamin diphosphate + [Dihydrolipoyllysine-residue (2-methylpropanoyl)transferase] S-(2-methylpropanoyl)dihydrolipoyllysine. 2-Methyl-1-hydroxypropyl-ThPP + Enzyme N6-(lipoyl)lysine <=> [Dihydrolipoyllysine-residue (2-methylpropanoyl)transferase] S-(2-methylpropanoyl)dihydrolipoyllysine + Thiamin diphosphate (R07600, EC 1.2.4.4). Catalysed by 2-oxoisovalerate dehydrogenase E1 component subunit alpha: BLX90_15660; 2-oxoisovalerate dehydrogenase E1 component subunit beta: BLX90_15655.
- Links Thiamin diphosphate + 4-Methyl-2-oxopentanoate and 3-Methyl-1-hydroxybutyl-ThPP. 4-Methyl-2-oxopentanoate + Thiamin diphosphate <=> 3-Methyl-1-hydroxybutyl-ThPP + CO2 (R07601, EC 1.2.4.4). Catalysed by 2-oxoisovalerate dehydrogenase E1 component subunit alpha: BLX90_15660; 2-oxoisovalerate dehydrogenase E1 component subunit beta: BLX90_15655.
- Links 3-Methyl-1-hydroxybutyl-ThPP + Enzyme N6-(lipoyl)lysine and Thiamin diphosphate + [Dihydrolipoyllysine-residue (2-methylpropanoyl)transferase] S-(3-methylbutanoyl)dihydrolipoyllysine. 3-Methyl-1-hydroxybutyl-ThPP + Enzyme N6-(lipoyl)lysine <=> [Dihydrolipoyllysine-residue (2-methylpropanoyl)transferase] S-(3-methylbutanoyl)dihydrolipoyllysine + Thiamin diphosphate (R07602, EC 1.2.4.4). Catalysed by 2-oxoisovalerate dehydrogenase E1 component subunit alpha: BLX90_15660; 2-oxoisovalerate dehydrogenase E1 component subunit beta: BLX90_15655.
- Links Thiamin diphosphate + (S)-3-Methyl-2-oxopentanoic acid and 2-Methyl-1-hydroxybutyl-ThPP. (S)-3-Methyl-2-oxopentanoic acid + Thiamin diphosphate <=> 2-Methyl-1-hydroxybutyl-ThPP + CO2 (R07603, EC 1.2.4.4). Catalysed by 2-oxoisovalerate dehydrogenase E1 component subunit alpha: BLX90_15660; 2-oxoisovalerate dehydrogenase E1 component subunit beta: BLX90_15655.
- Links 2-Methyl-1-hydroxybutyl-ThPP + Enzyme N6-(lipoyl)lysine and Thiamin diphosphate + [Dihydrolipoyllysine-residue (2-methylpropanoyl)transferase] S-(2-methylbutanoyl)dihydrolipoyllysine. 2-Methyl-1-hydroxybutyl-ThPP + Enzyme N6-(lipoyl)lysine <=> [Dihydrolipoyllysine-residue (2-methylpropanoyl)transferase] S-(2-methylbutanoyl)dihydrolipoyllysine + Thiamin diphosphate (R07604, EC 1.2.4.4). Catalysed by 2-oxoisovalerate dehydrogenase E1 component subunit alpha: BLX90_15660; 2-oxoisovalerate dehydrogenase E1 component subunit beta: BLX90_15655.
- [Dihydrolipoyllysine-residue succinyltransferase] S-glutaryldihydrolipoyllysine => Enzyme N6-(dihydrolipoyl)lysine + Glutaryl-CoA. Glutaryl-CoA + Enzyme N6-(dihydrolipoyl)lysine <=> CoA + [Dihydrolipoyllysine-residue succinyltransferase] S-glutaryldihydrolipoyllysine (R02571, EC 2.3.1.61). Catalysed by 2-oxoglutarate dehydrogenase E2 component (dihydrolipoamide succinyltransferase): BLX90_10655.
- [Dihydrolipoyllysine-residue succinyltransferase] S-succinyldihydrolipoyllysine => Succinyl-CoA + Enzyme N6-(dihydrolipoyl)lysine. Succinyl-CoA + Enzyme N6-(dihydrolipoyl)lysine <=> CoA + [Dihydrolipoyllysine-residue succinyltransferase] S-succinyldihydrolipoyllysine (R02570, EC 2.3.1.61). Catalysed by 2-oxoglutarate dehydrogenase E2 component (dihydrolipoamide succinyltransferase): BLX90_10655.

Modules complete in this genome
- Glycine cleavage system (M00621)
- Pyruvate oxidation, pyruvate => acetyl-CoA (M00307)
- Lipoic acid biosynthesis, plants and bacteria, octanoyl-ACP => dihydrolipoyl-E2/H (M00881)
